TRUNC_070 (petemeng/metagenomics-best-practices): S-adenosyl-L-methionine cycle II
Organism: an organism or community that the file does not name
6 reactions and 3 genes.

1. S-Adenosyl-L-homocysteine hydrolase, EC 3.13.2.1
   H2O + S-Adenosyl-homocysteine <-> Adenosine + Homocysteine  (cytosol)
   Genes: TRUNC_070__k141_21507_50
   KEGG R00192; MetaNetX MNXR95492

2. 5-Methyltetrahydropteroyltri-L-glutamate:L-homocysteine S-methyltransferase, EC 2.1.1.14
   Homocysteine + 5-Methyltetrahydropteroyltri-L-glutamate -> L-Methionine + Tetrahydropteroyltri-L-glutamate  (cytosol)
   Genes: TRUNC_070__k141_50134_87
   KEGG R04405; MetaNetX MNXR101555

3. ATP:L-methionine S-adenosyltransferase, EC 2.5.1.6
   H2O + ATP + L-Methionine -> H+ + Phosphate + PPi + S-Adenosyl-L-methionine  (cytosol)
   Genes: TRUNC_070__k141_21507_51
   KEGG R00177; MetaNetX MNXR101407

4. 5-methyltetrahydropteroyltri-L-glutamate:L-selenohomocysteine Se-methyltransferase, EC 2.1.1.14
   5-Methyltetrahydropteroyltri-L-glutamate + Selenohomocysteine <-> Tetrahydropteroyltri-L-glutamate + Selenomethionine  (cytosol)
   Genes: TRUNC_070__k141_50134_87

5. ATP:L-selenomethione S-adenosyltransferase, EC 2.5.1.6
   H2O + ATP + Selenomethionine -> H+ + Phosphate + PPi + Se-Adenosylselenomethionine  (cytosol)
   Genes: TRUNC_070__k141_21507_51
   KEGG R04771; MetaNetX MNXR104321

6. Se-Adenosylselenohomocysteine hydrolase, EC 3.13.2.1
   H2O + Se-Adenosylselenohomocysteine <-> Adenosine + Selenohomocysteine  (cytosol)
   Genes: TRUNC_070__k141_21507_50
   KEGG R04936; MetaNetX MNXR109233

Genes: TRUNC_070__k141_21507_51, TRUNC_070__k141_21507_50, TRUNC_070__k141_50134_87